EMBL GEMs Eubacterium limosum ATCC 8486: Anaplerotic Reactions
Organism: Eubacterium limosum ATCC 8486
4 reactions and 3 genes.
The model file names no subsystems; reactions are grouped by the subsystem or pathway that their identifiers have in BiGG, VMH, KEGG or MetaCyc, so a group may be only a fragment of its pathway.

1. Malic enzyme (NAD), EC 1.1.1.39
   L-Malate + NAD+ => CO2 + NADH + Pyruvate  (cytosol)
   Genes: B2M23_RS15505 [WP_038353882_1]

2. Malic enzyme (NADP), EC 1.1.1.40
   L-Malate + NADP+ => CO2 + NADPH + Pyruvate  (cytosol)
   Genes: B2M23_RS15505 [WP_038353882_1]

3. Inorganic diphosphatase, EC 3.6.1.1
   H2O + Diphosphate => H+ + 2 Phosphate  (cytosol)
   Genes: B2M23_RS02010 [WP_038351087_1] or B2M23_RS08235 [WP_038352915_1]

4. Inorganic triphosphatase, EC 3.6.1.25
   H2O + Inorganic triphosphate => H+ + Phosphate + Diphosphate  (cytosol)
   Genes: B2M23_RS02010 [WP_038351087_1]

Genes: B2M23_RS15505, B2M23_RS02010, B2M23_RS08235